Nitrogen metabolism in an organism or community that the file does not name
Subsystem of NT5049 (franciscozorrilla/melanie_screen_GEMs), a genome-scale metabolic model of an organism or community that the file does not name. It holds 10 reactions and 7 genes.
The model file names no subsystems; reactions are grouped by the subsystem or pathway that their identifiers have in BiGG, VMH, KEGG or MetaCyc, so a group may be only a fragment of its pathway.

reaction | equation | compartment | EC | gene rule | PMID
AGMDA: Agmatine deaminase | Agmatine + H2O -> H+ + Ammonium + N-Carbamoylputrescine | cytosol | 3.5.3.12 | NZ_LR699004_1_3628 | -
CBPAH: N-carbamoylputrescine amidohydrolase | 2 H+ + 2 H2O + N-Carbamoylputrescine -> Bicarbonate + Ammonium + Putrescine | cytosol | - | NZ_LR699004_1_3627 | -
GLYCL_2: GLYCL 2 | CO2 + 5,10-Methylenetetrahydrofolate + Nicotinamide adenine dinucleotide - reduced + Ammonium -> Glycine + Nicotinamide adenine dinucleotide + 5,6,7,8-Tetrahydrofolate | cytosol | 2.1.2.10 | NZ_LR699004_1_4082 | -
NHFRBO: NADH:flavorubredoxin oxidoreductase | H+ + Nicotinamide adenine dinucleotide - reduced + 2 Nitric oxide -> H2O + Nitrous oxide + Nicotinamide adenine dinucleotide | cytosol | 1.7.1.14 | NZ_LR699004_1_2107 | -
N2OR: Nitrous oxide reductase (nadh) | H+ + Nitrous oxide + Nicotinamide adenine dinucleotide - reduced -> H2O + Nicotinamide adenine dinucleotide + Nitrogen | cytosol | 1.7.99.6 | - | -
NIT1b: Nitrogenase | 16 ATP + 16 H2O + 4 Ferredoxin (reduced form 4:2) + Nitrogen -> 16 ADP + 6 H+ + H2 + 2 Ammonium + 16 Phosphate + 4 Ferredoxin (oxidized form 4:2) | cytosol | - | NZ_LR699004_1_1970 | -
NORRDX: Nitric oxide reductase (rubredoxin) | 2 H+ + 2 Nitric oxide + 2 Rubredoxin reduced -> H2O + Nitrous oxide + 2 Rubredoxin oxidized | cytosol | - | (NZ_LR699004_1_2107 and NZ_LR699004_1_2451) or (NZ_LR699004_1_2107 and NZ_LR699004_1_869) | -
NO3R2bpp: Nitrate reductase (Menaquinol-8) (periplasm) | Menaquinol 8 [cytosol] + Nitrate [periplasm] -> Menaquinone 8 [cytosol] + H2O [periplasm] + Nitrite [periplasm] | several | 1.7.99.4 | - | -
NTRIR3pp: Nitrite Reductase (Ubiquinole-8, periplasm) | 3 Ubiquinol-8 [cytosol] + 2 H+ [periplasm] + Nitrite [periplasm] -> 3 Ubiquinone-8 [cytosol] + 2 H2O [periplasm] + Ammonium [periplasm] | several | - | - | -
NTRIR4pp: Nitrite Reductase (Menaquinole-8, periplasm) | 3 Menaquinol 8 [cytosol] + 2 H+ [periplasm] + Nitrite [periplasm] -> 3 Menaquinone 8 [cytosol] + 2 H2O [periplasm] + Ammonium [periplasm] | several | - | - | -